1828555.0 (lanl/friendlyNets): Valine, leucine and isoleucine biosynthesis
Organism: Butyricicoccus sp. N15.MGS-46
10 reactions and 8 genes.
The model file names no subsystems; reactions are grouped by the subsystem or pathway that their identifiers have in BiGG, VMH, KEGG or MetaCyc, so a group may be only a fragment of its pathway.

1. acetyl-CoA:3-methyl-2-oxobutanoate C-acetyltransferase (thioester-hydrolysing, carboxymethyl-forming) (rxn00902_c0), EC 2.3.3.13, 4.1.3.12
   H2O + Acetyl-CoA + 3-Methyl-2-oxobutanoate -> 2-Isopropylmalate + CoA + H+  (cytosol)
   Genes: WP_118480023.1

2. 2-Isopropylmalate hydro-lyase (rxn02789_c0), EC 4.2.1.33
   2-Isopropylmalate <-> H2O + 2-Isopropylmaleate  (cytosol)
   Genes: WP_181967635.1 or WP_117488093.1 or (WP_117488093.1 and WP_181967635.1)

3. 3-Isopropylmalate hydro-lyase (rxn02811_c0), EC 4.2.1.33
   3-Isopropylmalate <-> 2-Isopropylmaleate + H2O  (cytosol)
   Genes: WP_181967635.1 or WP_117488093.1 or (WP_117488093.1 and WP_181967635.1)

4. (R)-2,3-Dihydroxy-3-methylpentanoate:NADP+ oxidoreductase (isomerizing) (rxn03435_c0), EC 1.1.1.86
   2,3-Dihydroxy-3-methylvalerate + NADP <-> (R)-3-Hydroxy-3-methyl-2-oxopentanoate + NADPH + H+  (cytosol)
   Genes: WP_227108984.1

5. 3-Isopropylmalate:NAD+ oxidoreductase (rxn03062_c0), EC 1.1.1.85
   NAD + 3-Isopropylmalate <-> 2-isopropyl-3-oxosuccinate + NADH + H+  (cytosol)
   Genes: WP_118480025.1

6. 2-Oxo-4-methyl-3-carboxypentanoate decarboxylation (rxn01208_c0)
   H+ + 2-isopropyl-3-oxosuccinate -> CO2 + 4MOP  (cytosol)

7. (R)-2,3-Dihydroxy-3-methylpentanoate hydro-lyase (rxn03437_c0), EC 4.2.1.9
   2,3-Dihydroxy-3-methylvalerate -> H2O + 3MOP  (cytosol)
   Genes: WP_270478396.1

8. (2R,3S)-3-methylmalate:NAD+ oxidoreductase (rxn00735_c0), EC 1.1.1.85
   NADH + CO2 + 2-Oxobutyrate <-> D-erythro-3-Methylmalate + NAD  (cytosol)
   Genes: WP_118480025.1

9. (R)-2,3-Dihydroxy-3-methylbutanoate:NADP+ oxidoreductase (isomerizing) (rxn03068_c0), EC 1.1.1.86
   NADP + 2,3-Dihydroxy-isovalerate <-> 2-Oxo-3-hydroxyisovalerate + NADPH + H+  (cytosol)
   Genes: WP_227108984.1

10. pyruvate:2-oxobutanoate acetaldehydetransferase (decarboxylating) (rxn08043_c0), EC 2.2.1.6
   Pyruvate + H+ + 2-Oxobutyrate -> 2-Aceto-2-hydroxybutanoate + CO2  (cytosol)
   Genes: WP_117487865.1 or WP_270478399.1